One subsystem of BiGGr 562_48252, a genome-scale metabolic model of Escherichia coli (genome 562.48252): 5 reactions and 4 genes.
The model file names no subsystems; reactions are grouped by the subsystem or pathway that their identifiers have in BiGG, VMH, KEGG or MetaCyc, so a group may be only a fragment of its pathway.

reaction | equation | compartment | EC | gene rule | PMID
glycerate kinase | ATP(4-) + D-glycerate → 3-phosphonato-D-glycerate(3-) + ADP(3-) + hydron | cytosol | 2.7.1.31 | JPFDGIID_03406 | -
glyoxalate carboligase | 2 glyoxylate + hydron → 2-hydroxy-3-oxopropanoate + CO2 | cytosol | 4.1.1.47 | JPFDGIID_03412 | -
Glycolate dehydrogenase (NAD) | glyoxylate + hydron + NADH(2-) → glycolate + NAD(1-) | cytosol | 1.1.1.26, 1.1.1.29, 1.1.1.79 | JPFDGIID_00178 or JPFDGIID_02922 | -
Glycolate dehydrogenase (NADP) | glyoxylate + hydron + NADPH(4-) → glycolate + NADP(3-) | cytosol | 1.1.1.79 | JPFDGIID_02922 or JPFDGIID_00178 | -
Dehydroglycine Hydratase | dehydroglycinate + H2O + hydron → glyoxylate + ammonium | cytosol | - | none (spontaneous) | -

Subsystem: Glyoxylate Metabolism